Cardiolipin Biosynthesis CL(i-14:0/i-17:0/i-17:0/a-17:0)[rac] (PW549976)

Organism: Mus musculus
Category: Metabolic
Propagated by homology from PW477379

Reactions among these elements:
1. Dihydroxyacetone phosphate + NADH => Glycerol 3-phosphate + NAD; catalyst: Glycerol-3-phosphate dehydrogenase [NAD(+)], cytoplasmic (Gpd1)
2. Isotetradecanoyl-CoA + Glycerol 3-phosphate => Coenzyme A + LysoPA(i-14:0/0:0); catalyst: Glycerol-3-phosphate acyltransferase
3. LysoPA(i-14:0/0:0) + Isoheptadecanoyl-CoA => PA(i-14:0/i-17:0) + Coenzyme A; catalyst: 1-Acyl-sn-glycerol-3-phosphate acyltransferase epsilon
4. Cytidine triphosphate + PA(i-14:0/i-17:0) => Pyrophosphate + CDP-DG(i-14:0/i-17:0); catalyst: Phosphatidate cytidylyltransferase 2
5. CDP-DG(i-14:0/i-17:0) + Glycerol 3-phosphate => PGP(i-14:0/i-17:0) + Cytidine monophosphate; catalyst: CDP-diacylglycerol--glycerol-3-phosphate 3-phosphatidyltransferase, mitochondrial

Proteins:
Glycerol-3-phosphate dehydrogenase [NAD(+)], cytoplasmic (Gpd1, P13707); Glycerol-3-phosphate dehydrogenase [NAD(+)], cytoplasmic (Gpd1, Q5DTS5); 1-Acyl-sn-glycerol-3-phosphate acyltransferase epsilon (Agpat5, Q9D1E8); 1-acyl-sn-glycerol-3-phosphate acyltransferase epsilon (Agpat5, Q8CGN6); Phosphatidate cytidylyltransferase 2 (Cds2, Q99L43); Phosphatidate cytidylyltransferase 2 (Cds2, Q6NSU1); CDP-diacylglycerol--glycerol-3-phosphate 3-phosphatidyltransferase, mitochondrial (Pgs1, Q8BHF7); CDP-diacylglycerol--glycerol-3-phosphate 3-phosphatidyltransferase, mitochondrial (Pgs1, Q8R4R7); Phosphatidylglycerophosphatase and protein-tyrosine phosphatase 1 (Ptpmt1, Q66GT5); Phosphatidylglycerophosphatase and protein-tyrosine phosphatase 1 (Ptpmt1, Q9D622); Glycerol-3-phosphate acyltransferase; Cardiolipin synthase

Genes in the diagram:
Gpam, Crls1

Metabolites:
CDP-DG(i-14:0/i-17:0); CDP-DG(i-17:0/a-17:0); Coenzyme A; Cytidine monophosphate; Cytidine triphosphate; Dihydroxyacetone phosphate; Glycerol 3-phosphate; Hydrogen Ion; Isoheptadecanoyl-CoA; Isotetradecanoyl-CoA; LysoPA(i-14:0/0:0); NAD; NADH; PA(i-14:0/i-17:0); PG(16:0/16:0); PGP(i-14:0/i-17:0); Phosphate; Pyrophosphate; Water

Summary:
Cardiolipin (CL) is an important component of the inner mitochondrial membrane where it constitutes about 20% of the total lipid composition. It is essential for the optimal function of numerous enzymes that are involved in mitochondrial energy metabolism (Wikipedia). Cardiolipin biosynthesis occurs mainly in the mitochondria, but there also exists an alternative synthesis route for CDP-diacylglycerol that takes place in the endoplasmic reticulum. This second route may supplement this pathway. All membrane-localized enzymes are coloured dark green in the image. First, dihydroxyacetone phosphate (or glycerone phosphate) from glycolysis is used by the cytosolic enzyme glycerol-3-phosphate dehydrogenase [NAD(+)] to synthesize sn-glycerol 3-phosphate. Second, the mitochondrial outer membrane enzyme glycerol-3-phosphate acyltransferase esterifies an acyl-group to the sn-1 position of sn-glycerol 3-phosphate to form 1-acyl-sn-glycerol 3-phosphate (lysophosphatidic acid or LPA). Third, the enzyme 1-acyl-sn-glycerol-3-phosphate acyltransferase converts LPA into phosphatidic acid (PA or 1,2-diacyl-sn-glycerol 3-phosphate) by esterifying an acyl-group to the sn-2 position of the glycerol backbone. PA is then transferred to the inner mitochondrial membrane to continue cardiolipin synthesis. Fourth, magnesium-dependent phosphatidate cytidylyltransferase catalyzes the conversion of PA into CDP-diacylglycerol. Fifth, CDP-diacylglycerol--glycerol-3-phosphate 3-phosphatidyltransferase synthesizes phosphatidylglycerophosphate (PGP). Sixth, phosphatidylglycerophosphatase and protein-tyrosine phosphatase dephosphorylates PGP to form phosphatidylglycerol (PG). Last, cardiolipin synthase catalyzes the synthesis of cardiolipin by transferring a phosphatidyl group from a second CDP-diacylglycerol to PG. It requires a divalent metal cation cofactor.